1496.5995.PATRIC.KEGGprot.bhi (csbl/cdifficile_diet_interactions): Citrate cycle (TCA cycle)
Organism: an organism or community that the file does not name
5 reactions and 5 genes.
The model file names no subsystems; reactions are grouped by the subsystem or pathway that their identifiers have in BiGG, VMH, KEGG or MetaCyc, so a group may be only a fragment of its pathway.
Gene identifiers with a prefix, such as cdf:CD630_00210, appear to be sequence matches in KEGG and can belong to other species.

1. Pyruvic Carboxylase, EC 6.4.1.1
   H2CO3 + ATP + Pyruvate → Oxaloacetate + ADP + Phosphate + H+  (cytosol)
   Genes: cdf:CD630_00210

2. Fumarate Hydratase, EC 4.2.1.2
   L-Malate ⇌ H2O + Fumarate  (cytosol)
   Genes: cdf:CD630_10030 or cdf:CD630_10040

3. Complex_II, EC 1.3.5.1
   Succinate + Q ⇌ QH2 + Fumarate  (cytosol)
   Genes: abae:CL176_02520

4. Aconitate Hydratase, EC 4.2.1.3, 4.2.1.4
   Citrate ⇌ H2O + cis-Aconitate  (cytosol)
   Genes: cdf:CD630_08330

5. Aconitate Hydratase, Cytoplasmic, Putative / Citrate Hydro-Lyase/Aconitase, Putative, EC 4.2.1.3
   cis-Aconitate + H2O ⇌ Isocitrate  (cytosol)
   Genes: cdf:CD630_08330